De Novo Triacylglycerol Biosynthesis TG(22:0/14:0/a-25:0) (SMP0036068, PW036970)

Organism: Homo sapiens
Category: Metabolite Pathway / Metabolic

Reactions
1. NADH + Dihydroxyacetone phosphate + Hydrogen Ion => NAD + Glycerol 3-phosphate; catalyst: Glycerol-3-phosphate dehydrogenase [NAD(+)], cytoplasmic (GPD1)
2. Docosanoyl-CoA + Glycerol 3-phosphate => Coenzyme A + LPA(22:0/0:0); catalyst: Glycerol-3-phosphate acyltransferase 1, mitochondrial (GPAM)
3. Tetradecanoyl-CoA + LPA(22:0/0:0) => Coenzyme A + PA(22:0/14:0); catalyst: 1-acyl-sn-glycerol-3-phosphate acyltransferase alpha (AGPAT1)
4. Water + PA(22:0/14:0) => DG(22:0/14:0/0:0) + Phosphate; catalyst: Phosphatidate phosphatase LPIN1 (LPIN1)
5. Anteisopentacosanoyl-CoA + DG(22:0/14:0/0:0) => Coenzyme A + TG(22:0/14:0/a-25:0); catalyst: Diacylglycerol O-acyltransferase 1 (DGAT1)

Linked pathways
Glycolysis via Dihydroxyacetone phosphate

Proteins
Glycerol-3-phosphate acyltransferase 1, mitochondrial (GPAM, Q9HCL2); Glycerol-3-phosphate dehydrogenase [NAD(+)], cytoplasmic (GPD1, P21695); 1-acyl-sn-glycerol-3-phosphate acyltransferase alpha (AGPAT1, Q99943); Diacylglycerol O-acyltransferase 1 (DGAT1, O75907); Phosphatidate phosphatase LPIN1 (LPIN1, Q14693)

Metabolites
Anteisopentacosanoyl-CoA; Coenzyme A; DG(22:0/14:0/0:0); Dihydroxyacetone phosphate; Docosanoyl-CoA; Glycerol 3-phosphate; Hydrogen Ion; LPA(22:0/0:0); NAD; NADH; PA(22:0/14:0); Phosphate; TG(22:0/14:0/a-25:0); Tetradecanoyl-CoA; Water

Description
A triglyceride (TG, triacylglycerol, TAG, or triacylglyceride) is an ester derived from glycerol and three fatty acids. Triglycerides are the main constituents of body fat in humans and other animals, as well as vegetable fat. They are also present in the blood to enable the bidirectional transference of adipose fat and blood glucose from the liver, and are a major component of human skin oils. (Wikipedia) De novo biosynthesis of triglycerides is also known as the phosphatidic acid pathway, and it is mainly associated with the liver and adipose tissue. All membrane-localized enzymes are coloured dark green in the image. First, dihydroxyacetone phosphate (or glycerone phosphate) from glycolysis is used by the cytosolic enzyme glycerol-3-phosphate dehydrogenase [NAD(+)] to synthesize sn-glycerol 3-phosphate. Second, the mitochondrial outer membrane enzyme glycerol-3-phosphate acyltransferase esterifies an acyl-group to the sn-1 position of sn-glycerol 3-phosphate to form 1-acyl-sn-glycerol 3-phosphate (lysophosphatidic acid or LPA). The next three steps are localized to the endoplasmic reticulum membrane. The enzyme 1-acyl-sn-glycerol-3-phosphate acyltransferase converts LPA into phosphatidic acid (1,2-diacyl-sn-glycerol 3-phosphate) by esterifying an acyl-group to the sn-2 position of the glycerol backbone. Next, magnesium-dependent phosphatidate phosphatase catalyzes the conversion of phosphatidic acid into diacylglycerol. Last, the enzyme diacylglycerol O-acyltransferase synthesizes triacylglycerol from diacylglycerol and a fatty acyl-CoA.

References
PMID 18238778, PMID 21873652, PMID 16214399, PMID 8944226, PMID 24549054, PMID 7772607, PMID 14702039, PMID 17974005